One subsystem of The Consensus Genome-Scale Metabolic Model of Yeast (hongzhonglu/digital_cell_course), a genome-scale metabolic model of Saccharomyces cerevisiae S288C: 5 reactions and 8 genes.

- H+ + keto-phenylpyruvate -> CO2 + phenylacetaldehyde in the cytoplasm. phenylpyruvate decarboxylase (EC 4.1.1.43), encoded by ARO10. PMID 12902239. MetaNetX ID curated (PR #220)
- H+ + NADH + phenylacetaldehyde -> 2-phenylethanol + NAD in the cytoplasm. aldehyde dehydrogenase (2-phenylethanol, NAD) (EC 1.1.1.-, 1.1.1.1, 1.1.1.284), encoded by ADH5 or SFA1 or ADH1. PMID 12702265.
- H+ + NADPH + phenylacetaldehyde -> 2-phenylethanol + NADP(+) in the cytoplasm. aldehyde dehydrogenase (2-phenylethanol, NADP) (EC 1.1.1.2), encoded by ADH7 or ADH6. PMID 11742541, 12423374.
- H2O + NAD + phenylacetaldehyde -> 2 H+ + NADH + phenylacetic acid in the cytoplasm. aldehyde dehydrogenase (phenylacetaldehyde, NAD) (EC 1.2.1.3), encoded by ALD3 or ALD2. PMID 8801420.
- H+ + phenylacetic acid -> 4-hydroxyphenyl acetate in the cytoplasm. R06790, no gene assigned. metabolites observed in metabolomics data (PR #156) | MetaNetX ID curated (PR #220)

Subsystem: Phenylalanine metabolism